purine deoxyribonucleosides degradation I in an organism or community that the file does not name
Subsystem of PJ (cumbof/muODE), a genome-scale metabolic model of an organism or community that the file does not name. It holds 13 reactions and 2 genes.

1. Adenosine aminohydrolase (rxn01137_c0), EC 3.5.4.4
   H2O + H+ + Adenosine -> NH3 + Inosine  (cytosol)
   Genes: CP102285_1_2020

2. inosine:phosphate alpha-D-ribosyltransferase (rxn01358_c0), EC 2.4.2.1
   Phosphate + Inosine <-> Ribose 1-phosphate + HYXN  (cytosol)
   Genes: CP102285_1_1739 or CP102285_1_2020

3. Deoxyinosine:orthophosphate ribosyltransferase (rxn01985_c0), EC 2.4.2.1
   Phosphate + Deoxyinosine <-> HYXN + deoxyribose-1-phosphate  (cytosol)
   Genes: CP102285_1_1739 or CP102285_1_2020

4. Deoxyguanosine:orthophosphate ribosyltransferase (rxn01446_c0), EC 2.4.2.1
   Phosphate + Deoxyguanosine <-> Guanine + deoxyribose-1-phosphate  (cytosol)
   Genes: CP102285_1_1739 or CP102285_1_2020

5. guanosine:phosphate alpha-D-ribosyltransferase (rxn01548_c0), EC 2.4.2.1
   Phosphate + Guanosine <-> Ribose 1-phosphate + Guanine  (cytosol)
   Genes: CP102285_1_1739 or CP102285_1_2020

6. Adenosine:phosphate alpha-D-ribosyltransferase (rxn01138_c0), EC 2.4.2.1
   Phosphate + Adenosine <-> Adenine + Ribose 1-phosphate  (cytosol)
   Genes: CP102285_1_1739 or CP102285_1_2020

7. Deoxyadenosine:orthophosphate ribosyltransferase (rxn01859_c0), EC 2.4.2.1
   Phosphate + Deoxyadenosine <-> Adenine + deoxyribose-1-phosphate  (cytosol)
   Genes: CP102285_1_1739 or CP102285_1_2020

8. deoxyuridine:orthophosphate 2-deoxy-D-ribosyltransferase (rxn01799_c0), EC 2.4.2.1
   Phosphate + Deoxyuridine <-> Uracil + deoxyribose-1-phosphate  (cytosol)
   Genes: CP102285_1_1739 or CP102285_1_2020

9. purine-nucleoside:phosphate ribosyltransferase (rxn01684_c0), EC 2.4.2.1
   Phosphate + Nebularine <-> Ribose 1-phosphate + Purine  (cytosol)
   Genes: CP102285_1_1739 or CP102285_1_2020

10. N-Ribosylnicotinamide:orthophosphate ribosyltransferase (rxn01646_c0), EC 2.4.2.1
   Phosphate + N-Ribosylnicotinamide -> H+ + Ribose 1-phosphate + Nicotinamide  (cytosol)
   Genes: CP102285_1_1739 or CP102285_1_2020

11. Nicotinate D-ribonucleoside:orthophosphate ribosyltransferase (rxn01647_c0), EC 2.4.2.1
   Phosphate + Nicotinate D-ribonucleoside -> H+ + Ribose 1-phosphate + Niacin  (cytosol)
   Genes: CP102285_1_1739 or CP102285_1_2020

12. Xanthosine:orthophosphate ribosyltransferase (rxn01649_c0), EC 2.4.2.1
   Phosphate + Xanthosine -> Ribose 1-phosphate + XAN  (cytosol)
   Genes: CP102285_1_1739 or CP102285_1_2020

13. Deoxyadenosine aminohydrolase (rxn01858_c0), EC 3.5.4.4
   H2O + H+ + Deoxyadenosine -> NH3 + Deoxyinosine  (cytosol)
   Genes: CP102285_1_2020